4-hydroxybenzoate biosynthesis III (plants) in an organism or community that the file does not name
Subsystem of GCA_003086385-draft (mjrimon/Sulfolobus-panGEM), a genome-scale metabolic model of an organism or community that the file does not name. It holds 19 reactions and 1 gene.

reaction | equation | compartment | EC | gene rule | PMID
rxn01451_c0: (S)-3-Hydroxybutanoyl-CoA:NAD+ oxidoreductase | NAD + (S)-3-Hydroxybutyryl-CoA <-> H+ + NADH + Acetoacetyl-CoA | cytosol | 1.1.1.35 | PVU68206.1 | -
rxn03239_c0: (S)-3-Hydroxyhexadecanoyl-CoA:NAD+ oxidoreductase | NAD + (S)-3-Hydroxyhexadecanoyl-CoA <-> H+ + NADH + 3-Oxopalmitoyl-CoA | cytosol | 1.1.1.35 | PVU68206.1 | -
rxn03242_c0: (S)-3-Hydroxydodecanoyl-CoA:NAD+ oxidoreductase | NAD + (S)-3-Hydroxydodecanoyl-CoA <-> H+ + NADH + 3-Oxododecanoyl-CoA | cytosol | 1.1.1.35 | PVU68206.1 | -
rxn03244_c0: (S)-Hydroxydecanoyl-CoA:NAD+ oxidoreductase | NAD + (S)-Hydroxydecanoyl-CoA <-> H+ + NADH + 3-Oxodecanoyl-CoA | cytosol | 1.1.1.35 | PVU68206.1 | -
rxn03246_c0: (S)-Hydroxyoctanoyl-CoA:NAD+ oxidoreductase | NAD + (S)-Hydroxyoctanoyl-CoA <-> H+ + NADH + 3-Oxooctanoyl-CoA | cytosol | 1.1.1.35 | PVU68206.1 | -
rxn03249_c0: (S)-Hydroxyhexanoyl-CoA:NAD+ oxidoreductase | NAD + (S)-Hydroxyhexanoyl-CoA <-> H+ + NADH + 3-Oxohexanoyl-CoA | cytosol | 1.1.1.35 | PVU68206.1 | -
rxn03287_c0: 3alpha,7alpha,24-trihydroxy-5beta-cholestanoyl-CoA:NAD+ oxidoreductase | NAD + 3alpha,7alpha,24-Trihydroxy-5beta-cholestanoyl-CoA <-> H+ + NADH + 3alpha,7alpha-Dihydroxy-5beta-24-oxocholestanoyl-CoA | cytosol | 1.1.1.35 | PVU68206.1 | -
rxn03289_c0: 3alpha,7alpha,12alpha,24-tetrahydroxy-5beta-cholestanoyl-CoA:NAD+ oxidoreductase | NAD + 3alpha,7alpha,12alpha,24-Tetrahydroxy-5beta-cholestanoyl-CoA <-> H+ + NADH + 3alpha,7alpha,12alpha-Trihydroxy-5beta-24-oxocholestanoyl-CoA | cytosol | 1.1.1.35 | PVU68206.1 | -
rxn15495_c0: 3alpha,7alpha,12alpha,24-tetrahydroxy-5beta-cholestanoyl-CoA:NAD+ oxidoreductase | NAD + (24R,25R)-3alpha,7alpha,12alpha,24-Tetrahydroxy-5beta-cholestan-26- oyl-CoA <-> H+ + NADH + 3alpha,7alpha,12alpha-Trihydroxy-5beta-24-oxocholestanoyl-CoA | cytosol | 1.1.1.35 | PVU68206.1 | -
rxn03860_c0: (3S)-3-Hydroxyacyl-CoA:NAD+ oxidoreductase | NAD + (Hydroxymethylphenyl)succinyl-CoA <-> H+ + NADH + Benzoylsuccinyl-CoA | cytosol | 1.1.1.35 | PVU68206.1 | -
rxn04750_c0: (S)-3-hydroxyacyl-CoA:NAD+ oxidoreductase | H+ + NADH + 3-Oxoadipyl-CoA -> NAD + (3S)-3-Hydroxyadipyl-CoA | cytosol | 1.1.1.35 | PVU68206.1 | -
rxn06037_c0: (3S)-3-Hydroxyacyl-CoA:NAD+ oxidoreductase | NAD + (S)-3-Hydroxyacyl-CoA <-> H+ + NADH + 3-Oxoacyl-CoA | cytosol | 1.1.1.35 | PVU68206.1 | -
rxn06777_c0: (S)-3-Hydroxytetradecanoyl-CoA:NAD+ oxidoreductase | H+ + NADH + 3-Oxotetradecanoyl-CoA -> NAD + (S)-3-Hydroxytetradecanoyl-CoA | cytosol | 1.1.1.35 | PVU68206.1 | -
rxn07680_c0: rxn07680 | NAD + 3-Hydroxy-OPC8-CoA <-> H+ + NADH + 3-Oxo-OPC8-CoA | cytosol | 1.1.1.35 | PVU68206.1 | -
rxn07684_c0: rxn07684 | NAD + 3-Hydroxy-OPC6-CoA <-> H+ + NADH + 3-Oxo-OPC6-CoA | cytosol | 1.1.1.35 | PVU68206.1 | -
rxn07688_c0: rxn07688 | NAD + 3-Hydroxy-OPC4-CoA <-> H+ + NADH + 3-Oxo-OPC4-CoA | cytosol | 1.1.1.35 | PVU68206.1 | -
rxn07883_c0: 3-hydroxy-5-methylhex-4-enoyl-CoA:NAD+ oxidoreductase | NAD + 3-Hydroxy-5-methylhex-4-enoyl-CoA <-> H+ + NADH + 5-Methyl-3-oxo-4-hexenoyl-CoA | cytosol | 1.1.1.35 | PVU68206.1 | -
rxn08700_c0: 3-hydroxyacyl-CoA dehydrogenase (3-oxooctadecanoyl-CoA) | NAD + (S)-3-Hydroxyoctadecanoyl-CoA -> H+ + NADH + 3-Oxostearoyl-CoA | cytosol | 1.1.1.35 | PVU68206.1 | -
rxn15510_c0: 3-Hydroxy-2-methylpropanoate:NAD+ oxidoreductase | NAD + (2R)-3-hydroxy-2-methylpropanoate <-> H+ + NADH + (2S)-2-methyl-3-oxopropanoate | cytosol | 1.1.1.35 | PVU68206.1 | -